Model Exported from COBRA Toolbox (emilpaulitz/PCM): MetaCyc:thiazole component of thiamine diphosphate biosynthesis III
Organism: an organism or community that the file does not name
4 reactions and 1 gene.

- Glycine + H+, proton + [Protein]-L-cysteine + NAD+ + 1.22095 prot_Q38814 → 3 H2O, water + Nicotinamide + ADP-5-ethyl-4-methylthiazole-2-carboxylate + [Protein]-dehydroalanine in the chloroplast. NAD+:glycine ADP-D-ribosyltransferase (dehydroalanine-producing) (EC 2.4.2.60), encoded by At5g54770.
- H2O, water + ADP-5-ethyl-4-methylthiazole-2-carboxylate + 1.21148 prot_Q38814 → Adenosine 5-monophosphate + 2 H+, proton + 2-(2-Carboxy-4-methylthiazol-5-yl)ethyl phosphate in the chloroplast. R10711, encoded by At5g54770.
- Adenosine 5-monophosphate + 2 H+, proton + 2-(2-Carboxy-4-methylthiazol-5-yl)ethyl phosphate + 0.730471 prot_Q38814 → H2O, water + ADP-5-ethyl-4-methylthiazole-2-carboxylate in the chloroplast. (reversible), encoded by At5g54770.
- H+, proton + [Protein]-dehydroalanine + Hydrosulfide + 0.447002 prot_standard → [Protein]-L-cysteine in the chloroplast. unknown reaction; added to make thiamine phostphate biosynthesis possible, no gene assigned.